One subsystem of EMBL GEMs Bacteroides thetaiotaomicron VPI 5482, a genome-scale metabolic model of Bacteroides thetaiotaomicron VPI 5482: 4 reactions and 2 genes.
The model file names no subsystems; reactions are grouped by the subsystem or pathway that their identifiers have in BiGG, VMH, KEGG or MetaCyc, so a group may be only a fragment of its pathway.

1. Hydroxymethylpyrimidine kinase (CTP)
   4-Amino-5-hydroxymethyl-2-methylpyrimidine + CTP -> 4-Amino-2-methyl-5-phosphomethylpyrimidine + CDP + H+  (cytosol)
   Genes: NP_809703.1

2. Hydroxymethylpyrimidine kinase (UTP)
   4-Amino-5-hydroxymethyl-2-methylpyrimidine + UTP -> 4-Amino-2-methyl-5-phosphomethylpyrimidine + H+ + UDP  (cytosol)
   Genes: NP_809703.1

3. Hydroxymethylpyrimidine kinase (GTP)
   4-Amino-5-hydroxymethyl-2-methylpyrimidine + GTP -> 4-Amino-2-methyl-5-phosphomethylpyrimidine + GDP + H+  (cytosol)
   Genes: NP_809703.1

4. Phosphopantothenate-cysteine ligase, EC 6.3.2.5
   D-4'-Phosphopantothenate + CTP + L-Cysteine -> N-((R)-4-Phosphopantothenoyl)-L-cysteine + CDP + H+ + Phosphate  (cytosol)
   Genes: NP_810275.1

Subsystem: Vitamins and Cofactor Biosynthesis